Reactions with no subsystem in Lachnospiraceae bacterium TWA4 (part 2 of 2)
Subsystem of 1392836.0 (lanl/friendlyNets), a genome-scale metabolic model of Lachnospiraceae bacterium TWA4. It holds 223 reactions and 175 genes.

107. Phosphatidylserine decarboxylase (n-C14:0), EC 4.1.1.65
   phosphatidylserine ditetradecanoyl + 2 H+ → phosphatidylethanolamine ditetradecanoyl + CO2  (cytosol)
   Genes: KIR02814.1

108. 13-methyl-3-oxo-tetra-decanoyl-ACP:NADP+ oxidoreductase, EC 1.1.1.0
   13-methyl-3-oxo-tetra-decanoyl-ACP + NADPH + H+ ⇌ 13-methyl-3-hydroxy-tetra-decanoyl-ACP + NADP  (cytosol)
   Genes: KIR02609.1

109. 8-methyl-3-oxo-nonanoyl-ACP:NADP+ oxidoreductase, EC 1.1.1.0
   8-methyl-3-oxo-nonanoyl-ACP + NADPH + H+ ⇌ 8-methyl-3-hydroxy-nonanoyl-ACP + NADP  (cytosol)
   Genes: KIR02609.1

110. NAD kinase (dTTP), EC 2.7.1.23
   TTP + NAD → dTDP + NADP + H+  (cytosol)
   Genes: KIR01662.1

111. methionyl aminopeptidase
   gly-pro-L + H2O → Glycine + L-Proline  (cytosol)
   Genes: KIR01640.1 or KIR02664.1

112. FACOAL150(anteiso), EC 6.2.1.3
   fa4 + ATP + CoA → fa4coa + PPi + AMP  (cytosol)
   Genes: KIR02329.1

113. 3-Hydroxyoctodecanoyl-ACP:NADP+ oxidoreductase, EC 1.1.1.0
   3-Oxooctodecanoyl-ACP + NADPH + H+ ⇌ 3-Hydroxyoctodecanoyl-ACP + NADP  (cytosol)
   Genes: KIR02609.1

114. isotetradecanoyl-phosphatidate cytidylyltransferase, EC 2.7.7.41
   1,2-diisotetradecanoyl-sn-glycerol 3-phosphate + CTP → CDP-1,2-diisotetradecanoylglycerol + PPi + H+  (cytosol)
   Genes: KIR01383.1

115. 4-methyl-3-oxo-pentanoyl-ACP:NADP+ oxidoreductase, EC 1.1.1.0
   4-methyl-3-oxo-pentanoyl-ACP + NADPH + H+ ⇌ 4-methyl-3-hydroxy-pentanoyl-ACP + NADP  (cytosol)
   Genes: KIR02609.1

116. 10-methyl-3-oxo-undecanoyl-ACP:NADP+ oxidoreductase, EC 1.1.1.0
   10-methyl-3-oxo-undecanoyl-ACP + NADPH + H+ ⇌ 10-methyl-3-hydroxy-undecanoyl-ACP + NADP  (cytosol)
   Genes: KIR02609.1

117. 5-methyl-3-oxo-hexanoyl-ACP:NADP+ oxidoreductase, EC 1.1.1.0
   5-methyl-3-oxo-hexanoyl-ACP + NADPH + H+ ⇌ 5-methyl-3-hydroxy-hexanoyl-ACP + NADP  (cytosol)
   Genes: KIR02609.1

118. Undecaprenyl-diphospho-N-acetylmuramoyl-(N-acetylglucosamine)-, EC 6.3.1.2
   Undecaprenyl-diphospho-N-acetylmuramoyl-(N-acetylglucosamine)-L-alanyl-D-glutamyl-L-lysyl-D-alanyl-D-alanine + ATP + NH3 → Undecaprenyl-diphospho-N-acetylmuramoyl-(N-acetylglucosamine)-L-alanyl-D-glutaminyl-L-lysyl-D-alanyl-D-alanine + ADP + Phosphate + H+  (cytosol)
   Genes: KIR02963.1

119. guanylate kinase (GMP:dATP)
   H+ + dATP + GMP ⇌ GDP + dADP  (cytosol)
   Genes: KIR01682.1

120. isohexadecanoyl-phosphatidylserine decarboxylase, EC 4.1.1.65
   Diisohexadecanoylphosphatidylserine + 2 H+ → Diisohexadecanoylphosphatidylethanolamine + CO2  (cytosol)
   Genes: KIR02814.1

121. RNA transcription
   → RNA transcription  (cytosol)
   Genes: (KIR01971.1 or KIR01970.1) and KIR02507.1 and KIR03390.1 and (KIR01964.1 or KIR01168.1 or KIR01169.1) and KIR02670.1 and (KIR01971.1 or KIR01970.1) and KIR01520.1

122. murein D,D-carboxypeptidase (murein5p4p) (periplasm), EC 3.4.16.4
   two linked disacharide pentapeptide and tetrapeptide murein units (uncrosslinked, middle of chain) + H2O ⇌ D-Alanine + two linked disacharide tetrapeptide murein units (uncrosslinked, middle of chain)  (cytosol)
   Genes: KIR01887.1 or KIR01345.1 or KIR02363.1 or KIR01212.1

123. murein D,D-carboxypeptidase (murein5px4p) (periplasm), EC 3.4.16.4
   two disacharide linked murein units, pentapeptide crosslinked tetrapeptide (A2pm->D-ala) (middle of chain) + H2O ⇌ D-Alanine + two disacharide linked murein units, tetrapeptide corsslinked tetrapeptide (A2pm->D-ala) (middle of chain)  (cytosol)
   Genes: KIR01887.1 or KIR01345.1 or KIR02363.1 or KIR01212.1

124. D-alanine-poly(phosphoribitol) ligase, EC 6.1.1.13
   45 ATP + 45 D-Alanine + Prenol-45n teichoic acid → 45 PPi + 45 AMP + 90 H+ + Prenol-45n teichoic acid-alanine substituted  (cytosol)

125. stearoyl-lipoteichoic acid synthesis (n=24), unlinked, D-alanine substituted
   24 ATP + 24 D-Alanine + Stearoyllipoteichoic acid (n=24), linked, unsubstituted → 24 PPi + 24 AMP + 48 H+ + Stearoyllipoteichoic acid (n=24), linked, D-alanine substituted  (cytosol)

126. murein D,D-endopeptidase (murein4px4p) (periplasm)
   two disacharide linked murein units, tetrapeptide corsslinked tetrapeptide (A2pm->D-ala) (middle of chain) + H2O ⇌ two linked disacharide tetrapeptide murein units (uncrosslinked, middle of chain)  (cytosol)
   Genes: KIR01887.1 or KIR01345.1 or KIR02363.1 or KIR01212.1

127. CDP-diacylglycerol synthetase (n-C12:0), EC 2.7.7.41
   1,2-didodecanoyl-sn-glycerol 3-phosphate + CTP → CDP-1,2-didodecanoylglycerol + PPi + H+  (cytosol)
   Genes: KIR01383.1

128. 7-methyl-3-oxo-octanoyl-ACP:NADP+ oxidoreductase, EC 1.1.1.0
   7-methyl-3-oxo-octanoyl-ACP + NADPH + H+ ⇌ 7-methyl-3-hydroxy-octanoyl-ACP + NADP  (cytosol)
   Genes: KIR02609.1

129. Acetyl-CoA:maltose O-acetyltransferase, EC 2.3.1.79
   Acetyl-CoA + Maltose → Acetyl-maltose + CoA  (cytosol)
   Genes: KIR02080.1 or KIR03616.1

130. aminopeptidase, EC 3.4.13.18
   Ala-Leu + H2O → L-Alanine + L-Leucine  (cytosol)
   Genes: KIR01640.1 or KIR02664.1

131. Phosphatidylserine decarboxylase (n-C12:0), EC 4.1.1.65
   phosphatidylserine didodecanoyl + 2 H+ → phosphatidylethanolamine didodecanoyl + CO2  (cytosol)
   Genes: KIR02814.1

132. FACOAL170(anteiso), EC 6.2.1.3
   fa12 + ATP + CoA → fa12coa + PPi + AMP  (cytosol)
   Genes: KIR02329.1

133. Protein biosynthesis
   → Protein biosynthesis  (cytosol)
   Genes: (KIR01932.1 and KIR03160.1 and KIR02391.1 and KIR03308.1 and KIR03246.1 and KIR02734.1 and KIR02645.1 and KIR01409.1 and KIR02660.1 and KIR02658.1 and KIR01780.1 and KIR01884.1 and KIR02655.1 and KIR01591.1 and KIR03872.1 and KIR02667.1 and KIR02983.1 and KIR01931.1 and KIR02649.1 and KIR03387.1 and KIR01592.1 and KIR02646.1 and KIR02641.1 and KIR01597.1 and KIR02982.1 and KIR02642.1 and KIR02305.1 and (KIR03073.1 or KIR02211.1) and KIR01845.1 and KIR02652.1 and KIR01596.1 and KIR02508.1 and KIR03310.1 and KIR02408.1 and KIR02644.1 and KIR01598.1 and KIR02654.1 and KIR02948.1 and KIR02661.1 and KIR02857.1 and KIR02643.1 and KIR03341.1 and KIR02729.1 and KIR03074.1 and KIR02648.1 and KIR03421.1 and KIR01477.1 and KIR02651.1 and KIR02853.1 and KIR02733.1 and KIR02657.1 and KIR02719.1 and KIR02656.1 and KIR03306.1 and KIR02738.1 and KIR03413.1 and KIR03075.1 and KIR02659.1 and KIR02671.1 and KIR02669.1 and KIR02115.1 and KIR02956.1 and KIR01675.1 and KIR02737.1 and KIR03412.1 and KIR02668.1 and KIR02647.1 and (KIR02291.1 or KIR02377.1) and KIR02650.1 and KIR01411.1 and KIR02653.1) or KIR02735.1 or KIR02444.1 or KIR02732.1

134. 14-methyl-3-oxo-pentadecanoyl-ACP:NADP+ oxidoreductase, EC 1.1.1.0
   14-methyl-3-oxo-pentadecanoyl-ACP + NADPH + H+ ⇌ 14-methyl-3-hydroxy-pentadecanoyl-ACP + NADP  (cytosol)
   Genes: KIR02609.1

135. anteisopentadecanoyl-phosphatidylserine decarboxylase, EC 4.1.1.65
   Dianteisopentadecanoylphosphatidylserine + 2 H+ → Dianteisopentadecanoylphosphatidylethanolamine + CO2  (cytosol)
   Genes: KIR02814.1

136. fumarate reductase, EC 1.3.99.1
   Menaquinol 8 + Fumarate ⇌ Menaquinone 8 + Succinate  (cytosol)
   Genes: KIR01732.1

137. fumarate reductase, EC 1.3.99.1
   2-Demethylmenaquinol 8 + Fumarate ⇌ 2-Demethylmenaquinone 8 + Succinate  (cytosol)
   Genes: KIR01732.1

138. S-adenosylmethione:2-demethylmenaquinone methyltransferase
   S-Adenosyl-L-methionine + 2-Demethylmenaquinone 8 → S-Adenosyl-homocysteine + H+ + Menaquinone 8  (cytosol)

139. Cobalt-precorrin-2 C(20)-methyltransferase, EC 2.1.1.151
   S-Adenosyl-L-methionine + 2 H+ + Cobalt-precorrin 2 ⇌ S-Adenosyl-homocysteine + Cobalt-precorrin 3  (cytosol)
   Genes: KIR01589.1

140. dTDP-6-deoxy-L-mannose:NADP+ 4-oxidoreductase, EC 1.1.1.133
   GDP-L-rhamnose + NADP ⇌ GDP-4-oxo-L-rhamnose + NADPH + H+  (cytosol)
   Genes: KIR01569.1 or KIR02070.1

141. 6-methyl-3-oxo-octanoyl-ACP:NADP+ oxidoreductase, EC 1.1.1.0
   6-methyl-3-oxo-octanoyl-ACP + NADPH + H+ ⇌ 6-methyl-3-hydroxy-octanoyl-ACP + NADP  (cytosol)
   Genes: KIR02609.1

142. Phosphatidylserine decarboxylase (n-C16:1), EC 4.1.1.65
   phosphatidylserine dihexadec-9-enoyl + 2 H+ → phosphatidylethanolamine dihexadec-9enoyl + CO2  (cytosol)
   Genes: KIR02814.1

143. CDP-diacylglycerol synthetase (n-C16:1), EC 2.7.7.41
   1,2-dihexadec-9-enoyl-sn-glycerol 3-phosphate + CTP → CDP-1,2-dihexadec-9-enoylglycerol + PPi + H+  (cytosol)
   Genes: KIR01383.1

144. anteisopentadecanoyl-phosphatidate cytidylyltransferase, EC 2.7.7.41
   1,2-dianteisopentadecanoyl-sn-glycerol 3-phosphate + CTP → PPi + H+ + CDP-1,2-dianteisopentadecanoylglycerol  (cytosol)
   Genes: KIR01383.1

145. N-Acetyl-D-glucosamine(anhydrous)N-Acetylmuramyl-tripeptide amidase
   N-Acetyl-D-glucosamine(anhydrous)N-Acetylmuramyl-tripeptide + H2O ⇌ L-alanine-D-glutamate-meso-2,6-diaminoheptanedioate + N-Acetyl-D-glucosamine(anhydrous)N-Acetylmuramic acid  (cytosol)
   Genes: KIR01980.1 or KIR02322.1 or KIR03317.1 or KIR03815.1 or KIR01526.1

146. anhydrous-N-Acetylmuramyl-tripeptide amidase
   1,6-anhydrous-N-Acetylmuramyl-tripeptide + H2O ⇌ 1,6-anhydrous-N-Acetylmuramate + L-alanine-D-glutamate-meso-2,6-diaminoheptanedioate  (cytosol)
   Genes: KIR01980.1 or KIR02322.1 or KIR03317.1 or KIR03815.1 or KIR01526.1

147. anhydrous-N-Acetylmuramyl-tetrapeptide amidase
   1,6-anhydrous-N-Acetylmuramyl-tetrapeptide + H2O ⇌ L-alanine-D-glutamate-meso-2,6-diaminoheptanedioate-D-alanine + 1,6-anhydrous-N-Acetylmuramate  (cytosol)
   Genes: KIR01980.1 or KIR02322.1 or KIR03317.1 or KIR03815.1 or KIR01526.1

148. N-Acetyl-D-glucosamine(anhydrous)N-Acetylmuramyl-tetrapeptide amidase
   N-Acetyl-D-glucosamine(anhydrous)N-Acetylmuramyl-tetrapeptide + H2O ⇌ L-alanine-D-glutamate-meso-2,6-diaminoheptanedioate-D-alanine + N-Acetyl-D-glucosamine(anhydrous)N-Acetylmuramic acid  (cytosol)
   Genes: KIR01980.1 or KIR02322.1 or KIR03317.1 or KIR03815.1 or KIR01526.1

149. 12-methyl-3-oxo-tetra-decanoyl-ACP:NADP+ oxidoreductase, EC 1.1.1.0
   12-methyl-3-oxo-tetra-decanoyl-ACP + NADPH + H+ ⇌ 12-methyl-3-hydroxy-tetra-decanoyl-ACP + NADP  (cytosol)
   Genes: KIR02609.1

150. Lysophospholipase L2 (2-acylglycerophosphoglycerol, n-C14:1), EC 3.1.1.5
   2-Acyl-sn-glycero-3-phosphoglycerol tetradec-7-enoyl + H2O → H+ + Glycerophosphoglycerol + tetradecenoate  (cytosol)
   Genes: KIR02272.1

151. iron (III) dicitrate transport via ABC system
   fe3 [extracellular space] + H2O [cytosol] + ATP [cytosol] + 2 Citrate [extracellular space] → fe3 [cytosol] + ADP [cytosol] + Phosphate [cytosol] + H+ [cytosol] + 2 Citrate [cytosol]
   Genes: KIR03363.1

152. 14-methyl-3-oxo-hexa-decanoyl-ACP:NADP+ oxidoreductase, EC 1.1.1.0
   14-methyl-3-oxo-hexa-decanoyl-ACP + NADPH + H+ ⇌ 14-methyl-3-hydroxy-hexa-decanoyl-ACP + NADP  (cytosol)
   Genes: KIR02609.1

153. 1-Deoxy-D-xylulose kinase, EC 2.7.1.-
   1-Deoxy-D-xylulose + ATP → ADP + H+ + 1-deoxy-D-xylulose5-phosphate  (cytosol)
   Genes: KIR01989.1

154. 11-methyl-3-oxo-dodecanoyl-ACP:NADP+ oxidoreductase, EC 1.1.1.0
   11-methyl-3-oxo-dodecanoyl-ACP + NADPH + H+ ⇌ 11-methyl-3-hydroxy-dodecanoyl-ACP + NADP  (cytosol)
   Genes: KIR02609.1

155. isopentadecanoyl-phosphatidylserine decarboxylase, EC 4.1.1.65
   Diisopentadecanoylphosphatidylserine + 2 H+ → Diisopentadecanoylphosphatidylethanolamine + CO2  (cytosol)
   Genes: KIR02814.1

156. 15-methyl-3-oxo-hexa-decanoyl-ACP:NADP+ oxidoreductase, EC 1.1.1.0
   15-methyl-3-oxo-hexa-decanoyl-ACP + NADPH + H+ ⇌ 15-methyl-3-hydroxy-hexa-decanoyl-ACP + NADP  (cytosol)
   Genes: KIR02609.1

157. ATP:D-fructose 6-phosphotransferase, EC 2.7.1.1, 2.7.1.4
   D-Fructose + ATP → ADP + H+ + D-fructose-6-phosphate  (cytosol)
   Genes: KIR01159.1

158. D-glucose-6-phosphate aldose-ketose-isomerase, EC 5.3.1.9
   D-glucose-6-phosphate ⇌ D-fructose-6-phosphate  (cytosol)
   Genes: KIR02634.1 or KIR01719.1

159. 1-octadec-7-enoyl-sn-glycerol 3-phosphate O-acyltransferase (n-C18:1), EC 2.3.1.51
   Octadecenoyl-ACP + H+ + 1-octadec-11-enoyl-sn-glycerol 3-phosphate → 1,2-dioctadec-11-enoyl-sn-glycerol 3-phosphate + ACP  (cytosol)
   Genes: KIR02184.1

160. CDP-diacylglycerol synthetase (n-C18:1), EC 2.7.7.41
   CTP + 1,2-dioctadec-11-enoyl-sn-glycerol 3-phosphate → PPi + H+ + CDP-1,2-dioctadec-11-enoylglycerol  (cytosol)
   Genes: KIR01383.1

161. anteisoheptadecanoyl-phosphatidate cytidylyltransferase, EC 2.7.7.41
   1,2-dianteisoheptadecanoyl-sn-glycerol 3-phosphate + CTP → CDP-1,2-dianteisoheptadecanoylglycerol + PPi + H+  (cytosol)
   Genes: KIR01383.1

162. Phosphatidylserine decarboxylase (n-C16:0), EC 4.1.1.65
   phosphatidylserine dihexadecanoyl + 2 H+ → phosphatidylethanolamine dihexadecanoyl + CO2  (cytosol)
   Genes: KIR02814.1

163. 9-methyl-3-oxo-decanoyl-ACP:NADP+ oxidoreductase, EC 1.1.1.0
   9-methyl-3-oxo-decanoyl-ACP + NADPH + H+ ⇌ 9-methyl-3-hydroxy-decanoyl-ACP + NADP  (cytosol)
   Genes: KIR02609.1

164. Lysophospholipase L2 (2-acylglycerophosphoethanolamine, n-C14:1), EC 3.1.1.5
   2-Acyl-sn-glycero-3-phosphoethanolamine tetradec-7-enoyl + H2O → H+ + Glycerophosphoethanolamine + tetradecenoate  (cytosol)
   Genes: KIR02272.1

165. isotetradecanoyl-phosphatidylserine decarboxylase, EC 4.1.1.65
   Diisotetradecanoylphosphatidylserine + 2 H+ → Diisotetradecanoylphosphatidylethanolamine + CO2  (cytosol)
   Genes: KIR02814.1

166. FACOAL140(ISO), EC 6.2.1.3
   fa1 + ATP + CoA → fa1coa + PPi + AMP  (cytosol)
   Genes: KIR02329.1

167. CDP-diacylglycerol synthetase (n-C16:0), EC 2.7.7.41
   1,2-dihexadecanoyl-sn-glycerol 3-phosphate + CTP → PPi + H+ + CDP-1,2-dihexadecanoylglycerol  (cytosol)
   Genes: KIR01383.1

168. PPTT, EC 2.5.1.-, 2.5.1.33
   Isopentenyldiphosphate + pendp → PPi + H+ + all-trans-Hexaprenyl diphosphate  (cytosol)
   Genes: KIR02055.1

169. trans-hexaprenyltranstransferase, EC 2.5.1.-, 2.5.1.30
   Isopentenyldiphosphate + all-trans-Hexaprenyl diphosphate → all-trans-Heptaprenyl diphosphate + PPi + H+  (cytosol)
   Genes: KIR02055.1

170. rxn12008, EC 2.5.1.-
   Isopentenyldiphosphate + all-trans-Heptaprenyl diphosphate → Farnesylfarnesylgeraniol + PPi + H+  (cytosol)

171. FACOAL170(ISO), EC 6.2.1.3
   fa11 + ATP + CoA → fa11coa + PPi + AMP  (cytosol)
   Genes: KIR02329.1

172. anteisoheptadecanoyl-phosphatidylserine decarboxylase, EC 4.1.1.65
   Dianteisoheptadecanoylphosphatidylserine + 2 H+ → Dianteisoheptadecanoylphosphatidylethanolamine + CO2  (cytosol)
   Genes: KIR02814.1

173. Lysophospholipase L1 (2-acylglycerophosphoethanolamine, n-C18:0) (periplasm), EC 3.1.1.5
   H2O + H+ + L-2-Lysophosphatidylethanolamine → Glycerophosphoethanolamine + ocdca  (cytosol)
   Genes: KIR02272.1

174. FACOAL150(ISO), EC 6.2.1.3
   fa3 + ATP + CoA → fa3coa + PPi + AMP  (cytosol)
   Genes: KIR02329.1

175. isopentadecanoyl-phosphatidate cytidylyltransferase, EC 2.7.7.41
   1,2-diisopentadecanoyl-sn-glycerol 3-phosphate + CTP → PPi + H+ + CDP-1,2-diisopentadecanoylglycerol  (cytosol)
   Genes: KIR01383.1

176. Phosphatidylserine decarboxylase (n-C14:1), EC 4.1.1.65
   phosphatidylserine ditetradec-7-enoyl + 2 H+ → phosphatidylethanolamine ditetradec-7-enoyl + CO2  (cytosol)
   Genes: KIR02814.1

177. Lysophospholipase L2 (2-acylglycerophosphotidate, n-C14:1), EC 3.1.1.5
   2-tetradec-7-enoyl-sn-glycerol 3-phosphate + H2O → 2 H+ + Glycerol-3-phosphate + tetradecenoate  (cytosol)
   Genes: KIR02272.1

178. murein D,D-endopeptidase (murein4px4px4p) (periplasm)
   three disacharide linked murein units (tetrapeptide crosslinked tetrapeptide (A2pm->D-ala) & tetrapeptide corsslinked tetrapeptide (A2pm->D-ala)) (middle of chain) + H2O ⇌ three disacharide linked murein units (tetrapeptide crosslinked tetrapeptide (A2pm->D-ala), one uncrosslinked tetrapaptide) (middle of chain)  (cytosol)
   Genes: KIR01887.1 or KIR01345.1 or KIR02363.1 or KIR01212.1

179. 6-methyl-3-oxo-heptanoyl-ACP:NADP+ oxidoreductase, EC 1.1.1.0
   6-methyl-3-oxo-heptanoyl-ACP + NADPH + H+ ⇌ 6-methyl-3-hydroxy-heptanoyl-ACP + NADP  (cytosol)
   Genes: KIR02609.1

180. Undecaprenyl-diphospho-N-acetylmuramoyl-(N-acetylglucosamine)-, EC 6.3.1.2
   ATP + NH3 + Undecaprenyl-diphospho-N-acetylmuramoyl--N-acetylglucosamine-L-ala-D-glu-meso-2-6-diaminopimeloyl-D-ala-D-ala → Undecaprenyl-diphospho-N-acetylmuramoyl-(N-acetylglucosamine)-L-alanyl-D-glutaminyl-meso-2,6-diaminopimeloyl-D-alanyl-D-alanine + ADP + Phosphate + H+  (cytosol)
   Genes: KIR02963.1

181. Phosphatidylserine decarboxylase (n-C18:1), EC 4.1.1.65
   phosphatidylserine dioctadec-11-enoyl + 2 H+ → phosphatidylethanolamine dioctadec-11-enoyl + CO2  (cytosol)
   Genes: KIR02814.1

182. adenylate kinase (Inorganic triphosphate)
   Triphosphate + AMP ⇌ ADP + PPi  (cytosol)
   Genes: KIR02663.1

183. isoheptadecanoyl-phosphatidylserine decarboxylase, EC 4.1.1.65
   Diisoheptadecanoylphosphatidylserine + 2 H+ → Diisoheptadecanoylphosphatidylethanolamine + CO2  (cytosol)
   Genes: KIR02814.1

184. Maltodextrin phosphorylase (maltohexaose)
   Phosphate + Maltohexaose ⇌ Glucose-1-phosphate + Maltopentaose  (cytosol)
   Genes: KIR02949.1

185. Maltodextrin phosphorylase (maltopentaose)
   Maltopentaose + Phosphate ⇌ Glucose-1-phosphate + Maltotetraose  (cytosol)
   Genes: KIR02949.1

186. 1,4-alpha-glucan-branching enzyme
   Phosphate + Glycogen ⇌ Glucose-1-phosphate + glycogen(n-1)  (cytosol)
   Genes: KIR02949.1

187. glycogen synthase (ADPGlc), EC 2.4.1.21
   glycogen(n-1) + ADPglucose ⇌ Glycogen + ADP  (cytosol)
   Genes: KIR02017.1

188. 8-methyl-3-oxo-decanoyl-ACP:NADP+ oxidoreductase, EC 1.1.1.0
   8-methyl-3-oxo-decanoyl-ACP + NADPH + H+ ⇌ 8-methyl-3-hydroxy-decanoyl-ACP + NADP  (cytosol)
   Genes: KIR02609.1

189. Nomega,Nomega'-dimethyl-L-arginine dimethylamidohydrolase, EC 3.5.3.18
   NG,NG-Dimethyl-L-arginine + H2O → (CH3)2NH + Citrulline  (cytosol)
   Genes: KIR03706.1

190. 4-methyl-3-oxo-hexanoyl-ACP:NADP+ oxidoreductase, EC 1.1.1.0
   4-methyl-3-oxo-hexanoyl-ACP + NADPH + H+ ⇌ 4-methyl-3-hydroxy-hexanoyl-ACP + NADP  (cytosol)
   Genes: KIR02609.1

191. Cystathionine L-homocysteine-lyase (deaminating), EC 4.4.1.8
   Cystathionine + H2O → NH3 + Pyruvate + Homocysteine  (cytosol)
   Genes: KIR03603.1

192. UTP:pyruvate 2-O-phosphotransferase, EC 2.7.1.40
   UTP + Pyruvate → UDP + Phosphoenolpyruvate + H+  (cytosol)
   Genes: KIR01913.1

193. pyruvate ferredoxin oxidoreductase, EC 1.2.7.1
   Reducedferredoxin + CO2 + Acetyl-CoA + H+ ⇌ Oxidizedferredoxin + CoA + Pyruvate  (cytosol)
   Genes: KIR01802.1

194. CTP:pyruvate 2-O-phosphotransferase, EC 2.7.1.40
   Pyruvate + CTP → Phosphoenolpyruvate + H+ + CDP  (cytosol)
   Genes: KIR01913.1

195. 3-(indol-3-yl)pyruvate:ferredoxin oxidoreductase (decarboxylating,CoA-indole-acetylating), EC 1.2.7.8
   Indolepyruvate + CoA + Oxidizedferredoxin ⇌ S-2-(Indol-3-yl)acetyl-CoA + CO2 + Reducedferredoxin  (cytosol)
   Genes: KIR02991.1 or KIR02333.1 or KIR02334.1 or KIR02990.1

196. isoheptadecanoyl-phosphatidate cytidylyltransferase, EC 2.7.7.41
   1,2-diisoheptadecanoyl-sn-glycerol 3-phosphate + CTP → PPi + H+ + CDP-1,2-diisoheptadecanoylglycerol  (cytosol)
   Genes: KIR01383.1

197. 10-methyl-3-oxo-dodecanoyl-ACP:NADP+ oxidoreductase, EC 1.1.1.0
   10-methyl-3-oxo-dodecanoyl-ACP + NADPH + H+ ⇌ 10-methyl-3-hydroxy-dodecanoyl-ACP + NADP  (cytosol)
   Genes: KIR02609.1

198. 12-methyl-3-oxo-tridecanoyl-ACP:NADP+ oxidoreductase, EC 1.1.1.0
   12-methyl-3-oxo-tridecanoyl-ACP + NADPH + H+ ⇌ 12-methyl-3-hydroxy-tridecanoyl-ACP + NADP  (cytosol)
   Genes: KIR02609.1

199. (S)-2-Aceto-2-hydroxybutanoate pyruvate-lyase (carboxylating), EC 2.2.1.6
   2-Oxobutyrate + 2-Hydroxyethyl-ThPP ⇌ TPP + 2-Aceto-2-hydroxybutanoate  (cytosol)
   Genes: (KIR03384.1 or KIR02260.1) and (KIR01427.1 or KIR02261.1)

200. 4-(phosphonooxy)threonine:NAD oxidoreductase, EC 1.1.1.262
   NAD + 4-(Phosphonooxy)-threonine → 3-Amino-2-oxopropyl phosphate + NADH + CO2  (cytosol)
   Genes: KIR01453.1

201. acetyl-CoA:corrinoid protein O-acetyltransferase, EC 2.3.1.169
   Corrinoid + Acetyl-CoA + 2 H+ ⇌ CO + Methylcorrinoid + CoA  (cytosol)
   Genes: KIR01835.1 or KIR01839.1

202. rxn04132
   5-Hydroxyisourate + H2O → CO2 + H+ + (R)-Allantoin  (cytosol)

203. rxn04133
   H2O + 5-Hydroxyisourate → Allantoin + CO2 + H+  (cytosol)

204. RXN-13329
   Glyoxalate + NH3 → Iminoglycine + H2O  (cytosol)

205. enterobactin Fe(III) binding (spontaneous)
   Enterobactin + fe3 → Fe-enterochlin  (extracellular space)

206. O-Succinylbenzoyl-CoA 1,4-dihydroxy-2-naphthoate-lyase, EC 4.1.3.36
   Succinylbenzoyl-CoA → CoA + 1-4-Dihydroxy-2-naphthoate  (cytosol)

207. TECA4S
   30 UDP-N-acetyl-D-galactosamine + H2O + 30 UDP-glucose → 30 UDP + 30 H+ + 30 UMP + tcam  (cytosol)

208. stearoyl-UDP-glucosyltransferase (monoglucosyl)
   1,2-Diacyl-sn-glycerol dioctadecanoyl + UDP-glucose → Monoglucosyl-1,2 distearoylglycerol + UDP  (cytosol)

209. stearoyl-UDP-glucosyltransferase (diglucosyl)
   UDP-glucose + Monoglucosyl-1,2 distearoylglycerol → UDP + Diglucosyl-1,2 distearoylglycerol  (cytosol)

210. stearoyl-lipoteichoic acid synthesis (n=24), linked, unsubstituted, EC 2.7.8.12
   24 CDPglycerol + Diglucosyl-1,2 distearoylglycerol → 24 CMP + 24 H+ + Stearoyllipoteichoic acid (n=24), linked, unsubstituted  (cytosol)

211. stearoyl-lipoteichoic acid synthesis (n=24), linked, N-acetylglucosamine substituted, EC 2.7.8.-
   24 UDP-N-acetylglucosamine + Stearoyllipoteichoic acid (n=24), linked, unsubstituted → 24 UDP + Stearoyllipoteichoic acid (n=24), linked, N-acetyl-D-glucosamine  (cytosol)

212. stearoyl-lipoteichoic acid synthesis (n=24), linked, glucose substituted, EC 2.4.1.52
   24 UDP-glucose + Stearoyllipoteichoic acid (n=24), linked, unsubstituted → 24 UDP + Stearoyllipoteichoic acid (n=24), linked, glucose substituted  (cytosol)

213. diacylglycerol kinase (n-C18:0), EC 2.7.1.107
   ATP + 1,2-Diacyl-sn-glycerol dioctadecanoyl → ADP + 1,2-dioctadecanoyl-sn-glycerol 3-phosphate  (cytosol)

214. CDP-diacylglycerol synthetase (n-C18:0), EC 2.7.7.41
   1,2-dioctadecanoyl-sn-glycerol 3-phosphate + CTP → CDP-1,2-dioctadecanoylglycerol + PPi + H+  (cytosol)
   Genes: KIR01383.1

215. Phosphatidylserine syntase (n-C18:0), EC 2.7.8.8
   L-Serine + CDP-1,2-dioctadecanoylglycerol → CMP + 2 H+ + phosphatidylserine dioctadecanoyl  (cytosol)

216. Phosphatidylserine decarboxylase (n-C18:0), EC 4.1.1.65
   phosphatidylserine dioctadecanoyl + 2 H+ → phosphatidylethanolamine dioctadecanoyl + CO2  (cytosol)
   Genes: KIR02814.1

217. Adenosine 3',5'-bisphosphate 3'-phosphohydrolase, EC 3.1.3.7
   H2O + Adenosine 3-5-bisphosphate → Phosphate + AMP  (cytosol)

218. CDP-glycerol:poly(glycerophosphate) glycerophosphotransferase, EC 2.7.8.12
   45 CDPglycerol + N-Acetyl-beta-D-mannosaminyl-1,4-N-acetyl-D- glucosaminyldiphosphoundecaprenol → 45 CMP + 45 H+ + Prenol-45n teichoic acid  (cytosol)

219. Poly(glycerol-phosphate) alpha-glucosyltransferase, EC 2.4.1.52
   45 UDP-glucose + Prenol-45n teichoic acid → 45 UDP + Prenol-45n teichoic acid-glucose substituted  (cytosol)

220. CYSTATHIONASE-RXN
   H2O + (2R)-2-azaniumyl-4-{[(2R)-2-azaniumyl-2-carboxylatoethyl]sulfanyl}butanoate → L-Cysteine + L-Homoserine  (cytosol)

221. RXN-7678
   NADP + Chlorophyll b → NADPH + O2 + 7(1)-Hydroxychlorophyll a  (cytosol)

222. biotin-carboxyl-carrier-protein:carbon-dioxide ligase (ADP-forming), EC 6.3.4.14
   H2CO3 + Holo-[carboxylase] + ATP → Carboxybiotin-carboxyl-carrier protein + ADP + Phosphate + H+  (cytosol)
   Genes: KIR03156.1

223. Acetyl-CoA:carbon-dioxide ligase (ADP-forming), EC 6.4.1.2
   Acetyl-CoA + Carboxybiotin-carboxyl-carrier protein → Malonyl-CoA + Holo-[carboxylase]  (cytosol)
   Genes: KIR03077.1 and KIR03077.1